F_prausnitzii_A2165 (cumbof/muODE): L-serine degradation
Organism: an organism or community that the file does not name
4 reactions and 1 gene.

1. L-serine ammonia-lyase (rxn00165_c0), EC 4.3.1.19
   L-Serine → Pyruvate + NH3  (cytosol)
   Genes: CP022479_1_1689
   KEGG R00220, R00223; MetaNetX MNXR104339

2. L-Serine hydro-lyase (deaminating) (rxn00426_c0), EC 4.3.1.17
   L-Serine ⇌ H2O + Dehydroalanine  (cytosol)
   Genes: CP022479_1_1689
   KEGG R00590; MetaNetX MNXR104344

3. 2-Aminoacrylate aminohydrolase (rxn14245_c0), EC 4.3.1.17
   H2O + Dehydroalanine → Pyruvate + NH3  (cytosol)
   Genes: CP022479_1_1689
   KEGG R08698; MetaNetX MNXR94778

4. 2-iminopropanoate deaminase (rxn44493_c0), EC 3.5.99.10
   H2O + 2-iminiopropanoate → Pyruvate + NH3  (cytosol)